One subsystem of Path2Models BMID000000142065, a genome-scale metabolic model of Lactobacillus fermentum (strain CECT 5716): 3 reactions and 4 genes.
The model assigns no subsystems; reactions are grouped by the KEGG pathway of their KEGG reaction, so a group may be only a fragment of its pathway. Arrows are two-way because the pipeline did not curate directions.

1. acetyl-CoA:phosphate acetyltransferase, EC 2.3.1.8
   CoA + acetyl phosphate(2-) ⇌ acetyl-CoA(4-) + phosphate  (intracellular)
   Genes: LC40_0263

2. ATP:acetate phosphotransferase, EC 2.7.2.1, 2.7.2.15
   acetyl phosphate(2-) + ADP ⇌ acetate + ATP  (intracellular)
   Genes: LC40_0370

3. L-glutamate:NAD+ oxidoreductase (deaminating), EC 1.4.1.2, 1.4.1.3, 1.4.1.4
   H2O + NAD(+) + L-glutamate ⇌ H(+) + NADH(2-) + NH4(+) + 2-oxoglutarate  (intracellular)
   Genes: LC40_0527 or LC40_0528

Genes: LC40_0263, LC40_0370, LC40_0527, LC40_0528

Subsystem: Taurine and hypotaurine metabolism